stearate biosynthesis II (bacteria and plants) in an organism or community that the file does not name
Subsystem of 180_genome (pavan-kumar-s/community_modelling), a genome-scale metabolic model of an organism or community that the file does not name. It holds 51 reactions and 6 genes.

- H+ + NADH + (2E)-Dodecenoyl-[acp] => NAD + Dodecanoyl-ACP in the cytosol. Dodecanoyl-[acyl-carrier protein]:malonyl-CoA C-acyltransferase(decarboxylating, oxoacyl- and enoyl-reducing) (EC 1.3.1.9), encoded by NODE_1_1959198_1960124 or NODE_1_787813_786908.
- H+ + Dodecanoyl-ACP + Malonyl-acyl-carrierprotein- => CO2 + 3-oxotetradecanoyl-acp + ACP in the cytosol. dodecanoyl-[acyl-carrier-protein]:malonyl-[acyl-carrier-protein] C-acyltransferase (decarboxylating) (EC 2.3.1.179, 2.3.1.41), encoded by NODE_1_1959198_1960124 or NODE_1_787813_786908 or NODE_1_789092_788139.
- H2O + Dodecanoyl-ACP => H+ + ACP + ddca in the cytosol. Dodecanoyl-[acyl-carrier-protein] hydrolase (EC 3.1.2.21), encoded by NODE_1_920114_917949.
- (R)-3-Hydroxybutanoyl-[acyl-carrier protein] => H2O + But-2-enoyl-[acyl-carrier protein] in the cytosol. (3R)-3-Hydroxybutanoyl-[acyl-carrier-protein] hydro-lyase (EC 4.2.1.59, 4.2.1.58, 4.2.1.60, 4.2.1.61), no gene assigned.
- H+ + NADH + But-2-enoyl-[acyl-carrier protein] => NAD + Butyryl-ACP in the cytosol. Butyryl-[acyl-carrier protein]:malonyl-CoA C-acyltransferase(decarboxylating, oxoacyl- and enoyl-reducing) (EC 1.3.1.9), encoded by NODE_1_1959198_1960124 or NODE_1_787813_786908.
- H+ + Butyryl-ACP + Malonyl-acyl-carrierprotein- => CO2 + 3-Oxohexanoyl-[acp] + ACP in the cytosol. butyryl-[acyl-carrier protein]:malonyl-[acyl-carrier-protein] C-acyltransferase (decarboxylating) (EC 2.3.1.179, 2.3.1.41), encoded by NODE_1_1959198_1960124 or NODE_1_787813_786908 or NODE_1_789092_788139.
- (R)-3-Hydroxyacyl-[acyl-carrier protein] <=> H2O + But-2-enoyl-[acyl-carrier protein] in the cytosol. 3-hydroxyacyl-[acyl-carrier-protein] dehydratase (n-C4:0) (EC 4.2.1.59, 4.2.1.58, 4.2.1.60, 4.2.1.61), no gene assigned.
- D-3-Hydroxyhexanoyl-[acp] <=> H2O + (2E)-Hexenoyl-[acp] in the cytosol. (3R)-3-Hydroxybutanoyl-[acyl-carrier-protein] hydro-lyase (EC 2.3.1.85, 2.3.1.86), encoded by NODE_1_1959198_1960124 or NODE_1_787813_786908.
- H+ + NADH + (2E)-Hexenoyl-[acp] => NAD + Hexanoyl-ACP in the cytosol. Hexanoyl-[acyl-carrier protein]:malonyl-CoA C-acyltransferase(decarboxylating, oxoacyl- and enoyl-reducing) (EC 1.3.1.9), encoded by NODE_1_1959198_1960124 or NODE_1_787813_786908.
- H+ + Hexanoyl-ACP + Malonyl-acyl-carrierprotein- => CO2 + 3-oxooctanoyl-acp + ACP in the cytosol. hexanoyl-[acyl-carrier protein]:malonyl-[acyl-carrier-protein] C-acyltransferase (decarboxylating) (EC 2.3.1.179, 2.3.1.41), encoded by NODE_1_1959198_1960124 or NODE_1_787813_786908 or NODE_1_789092_788139.
- R-3-hydroxypalmitoyl-acyl-carrierprotein- <=> H2O + (2E)-Hexadecenoyl-[acp] in the cytosol. (3R)-3-Hydroxypalmitoyl-[acyl-carrier-protein] hydro-lyase (EC 2.3.1.85, 2.3.1.86), encoded by NODE_1_1959198_1960124 or NODE_1_787813_786908.
- H+ + NADH + (2E)-Hexadecenoyl-[acp] => NAD + hexadecanoyl-acp in the cytosol. Hexadecanoyl-[acyl-carrier protein]:malonyl-CoA C-acyltransferase(decarboxylating, oxoacyl- and enoyl-reducing) (EC 1.3.1.9), encoded by NODE_1_1959198_1960124 or NODE_1_787813_786908.
- H+ + NADH + (2E)-Hexadecenoyl-[acp] => NAD + Palmitoyl-ACP in the cytosol. trans hexadecenoyl-[acp] reductase (EC 1.3.1.9), encoded by NODE_1_787825_786896.
- H+ + Malonyl-acyl-carrierprotein- + Palmitoyl-ACP => CO2 + ACP + 3-Oxooctadecanoyl-[acyl-carrier protein] in the cytosol. 3-oxoacyl-[acyl-carrier-protein] synthase (n-C18:0) (EC 2.3.1.179, 2.3.1.41), encoded by NODE_1_785090_783858.
- (R)-3-Hydroxydecanoyl-[acyl-carrier protein] <=> H2O + (2E)-Decenoyl-[acp] in the cytosol. (3R)-3-Hydroxybutanoyl-[acyl-carrier-protein] hydro-lyase (EC 2.3.1.85, 2.3.1.86), encoded by NODE_1_1959198_1960124 or NODE_1_787813_786908.
- H+ + NADH + (2E)-Decenoyl-[acp] => NAD + Decanoyl-ACP in the cytosol. Decanoyl-[acyl-carrier protein]:malonyl-CoA C-acyltransferase(decarboxylating, oxoacyl- and enoyl-reducing) (EC 1.3.1.9), encoded by NODE_1_1959198_1960124 or NODE_1_787813_786908.
- H+ + Decanoyl-ACP + Malonyl-acyl-carrierprotein- => CO2 + 3-oxododecanoyl-acp + ACP in the cytosol. Decanoyl-[acyl-carrier protein]:malonyl-[acyl-carrier-protein] C-acyltransferase (decarboxylating) (EC 2.3.1.179, 2.3.1.41), encoded by NODE_1_1959198_1960124 or NODE_1_787813_786908 or NODE_1_789092_788139.
- H2O + Decanoyl-ACP => H+ + ACP + Decanoate in the cytosol. fatty-acyl-ACP hydrolase (EC 3.1.2.14), no gene assigned.
- (R)-3-Hydroxyoctanoyl-[acyl-carrier protein] => H2O + (2E)-Octenoyl-[acp] in the cytosol. (3R)-3-Hydroxybutanoyl-[acyl-carrier-protein] hydro-lyase (EC 2.3.1.85, 2.3.1.86), encoded by NODE_1_1959198_1960124 or NODE_1_787813_786908.
- H+ + NADH + (2E)-Octenoyl-[acp] => NAD + Octanoyl-ACP in the cytosol. Octanoyl-[acyl-carrier protein]:malonyl-CoA C-acyltransferase(decarboxylating, oxoacyl- and enoyl-reducing) (EC 1.3.1.9), encoded by NODE_1_1959198_1960124 or NODE_1_787813_786908.
- H+ + Octanoyl-ACP + Malonyl-acyl-carrierprotein- => CO2 + 3-oxodecanoyl-acp + ACP in the cytosol. Octanoyl-[acyl-carrier protein]:malonyl-[acyl-carrier-protein] C-acyltransferase (decarboxylating) (EC 2.3.1.179, 2.3.1.41), encoded by NODE_1_1959198_1960124 or NODE_1_787813_786908 or NODE_1_789092_788139.
- H2O + Octanoyl-ACP => H+ + ACP + octanoate in the cytosol. fatty-acyl-ACP hydrolase (EC 3.1.2.14), no gene assigned.
- HMA <=> H2O + (2E)-Tetradecenoyl-[acp] in the cytosol. (3R)-3-Hydroxypalmitoyl-[acyl-carrier-protein] hydro-lyase (EC 2.3.1.85, 2.3.1.86), encoded by NODE_1_1959198_1960124 or NODE_1_787813_786908.
- H+ + NADH + (2E)-Tetradecenoyl-[acp] => NAD + Myristoyl-ACP in the cytosol. Tetradecanoyl-[acyl-carrier protein]:malonyl-CoA C-acyltransferase(decarboxylating, oxoacyl- and enoyl-reducing) (EC 1.3.1.9), encoded by NODE_1_1959198_1960124 or NODE_1_787813_786908.
- H+ + Myristoyl-ACP + Malonyl-acyl-carrierprotein- => CO2 + 3-oxohexadecanoyl-acp + ACP in the cytosol. Tetradecanoyl-[acyl-carrier protein]:malonyl-[acyl-carrier-protein] C-acyltransferase (decarboxylating) (EC 2.3.1.179, 2.3.1.41), encoded by NODE_1_1959198_1960124 or NODE_1_787813_786908 or NODE_1_789092_788139.
- H2O + Myristoyl-ACP => H+ + ACP + Myristic acid in the cytosol. fatty-acyl-ACP hydrolase (EC 3.1.2.14), no gene assigned.
- H+ + NADH + trans-2,3-Dehydroacyl-[acyl-carrier protein] => NAD + Acyl-[acyl-carrier protein] in the cytosol. acyl-[acyl-carrier-protein]:NAD+ oxidoreductase (EC 1.3.1.9), encoded by NODE_1_787825_786896.
- R-3-hydroxypalmitoyl-acyl-carrierprotein- <=> H2O + 2-Hexadecenoyl-[acyl-carrier protein] in the cytosol. (3R)-3-Hydroxypalmitoyl-[acyl-carrier protein] hydro-lyase (EC 4.2.1.59, 4.2.1.58, 4.2.1.60, 4.2.1.61), no gene assigned.
- H+ + NADH + (2E)-Octadecenoyl-[acp] => NAD + Stearoyl-[acyl-carrier protein] in the cytosol. rxn07579 (EC 1.3.1.9), encoded by NODE_1_787825_786896.
- H2O + Stearoyl-[acyl-carrier protein] => H+ + ACP + ocdca in the cytosol. RXN-9548 (EC 3.1.2.14), no gene assigned.
- (R)-3-hydroxy-cis-dodec-5-enoyl-[acyl-carrier protein] => H2O + trans-3-cis-5-dodecenoyl-[acyl-carrier protein] in the cytosol. 3-hydroxyacyl-[acyl-carrier-protein] dehydratase (n-C12:1) (EC 4.2.1.59, 4.2.1.58, 4.2.1.60, 4.2.1.61), no gene assigned.
- H+ + NADH + trans-3-cis-5-dodecenoyl-[acyl-carrier protein] <=> NAD + cis-dodec-5-enoyl-[acyl-carrier protein] in the cytosol. enoyl-[acyl-carrier-protein] reductase (NADH) (n-C12:1) (EC 1.3.1.9), encoded by NODE_1_787825_786896.
- H+ + Malonyl-acyl-carrierprotein- + cis-dodec-5-enoyl-[acyl-carrier protein] => CO2 + ACP + 3-oxo-cis-myristol-7-eoyl-[acyl-carrier protein] in the cytosol. 3-oxoacyl-[acyl-carrier-protein] synthase (n-C14:1) (EC 2.3.1.179, 2.3.1.41), encoded by NODE_1_785090_783858.
- (R)-3-hydroxy-cis-myristol-7-eoyl-[acyl-carrier protein] => H2O + trans-3-cis-7-myristoleoyl-[acyl-carrier protein] in the cytosol. 3-hydroxyacyl-[acyl-carrier-protein] dehydratase (n-C14:1) (EC 4.2.1.59, 4.2.1.58, 4.2.1.60, 4.2.1.61), no gene assigned.
- H+ + NADH + trans-3-cis-7-myristoleoyl-[acyl-carrier protein] <=> NAD + Tetradecenoyl-ACP in the cytosol. enoyl-[acyl-carrier-protein] reductase (NADH) (n-C14:1) (EC 1.3.1.9), encoded by NODE_1_787825_786896.
- H+ + Malonyl-acyl-carrierprotein- + Tetradecenoyl-ACP => CO2 + ACP + 3-oxo-cis-palm-9-eoyl-[acyl-carrier protein] in the cytosol. 3-oxoacyl-[acyl-carrier-protein] synthase (n-C16:1) (EC 2.3.1.179, 2.3.1.41), encoded by NODE_1_785090_783858.
- (R)-3-hydroxy-cis-palm-9-eoyl-[acyl-carrier protein] => H2O + trans-3-cis-9-palmitoleoyl-[acyl-carrier protein] in the cytosol. 3-hydroxyacyl-[acyl-carrier-protein] dehydratase (n-C16:1) (EC 4.2.1.59, 4.2.1.58, 4.2.1.60, 4.2.1.61), no gene assigned.
- H+ + NADH + trans-3-cis-9-palmitoleoyl-[acyl-carrier protein] <=> NAD + Hexadecenoyl-ACP in the cytosol. enoyl-[acyl-carrier-protein] reductase (NADH) (n-C16:1) (EC 1.3.1.9), encoded by NODE_1_787825_786896.
- H+ + Malonyl-acyl-carrierprotein- + Hexadecenoyl-ACP => CO2 + ACP + 3-oxo-cis-vacc-11-enoyl-[acyl-carrier protein] in the cytosol. 3-oxoacyl-[acyl-carrier-protein] synthase (n-C18:1) (EC 2.3.1.179, 2.3.1.41), encoded by NODE_1_785090_783858.
- R-3-Hydroxyoctadecanoyl-acyl-carrierprotein- => H2O + trans-octadec-2-enoyl-[acyl-carrier protein] in the cytosol. 3-hydroxyacyl-[acyl-carrier-protein] dehydratase (n-C18:0) (EC 4.2.1.59, 4.2.1.58, 4.2.1.60, 4.2.1.61), no gene assigned.
- (R)-3-hydroxy-cis-vacc-11-enoyl-[acyl-carrier protein] => H2O + trans-3-cis-11-vacceoyl-[acyl-carrier protein] in the cytosol. 3-hydroxyacyl-[acyl-carrier-protein] dehydratase (n-C18:1) (EC 4.2.1.59, 4.2.1.58, 4.2.1.60, 4.2.1.61), no gene assigned.
- H+ + NADH + trans-3-cis-11-vacceoyl-[acyl-carrier protein] <=> NAD + Octadecenoyl-ACP in the cytosol. enoyl-[acyl-carrier-protein] reductase (NADH) (n-C18:1) (EC 1.3.1.9), encoded by NODE_1_787825_786896.
- H+ + Malonyl-acyl-carrierprotein- + cis-dec-3-enoyl-[acyl-carrier protein] => CO2 + ACP + 3-oxo-cis-dodec-5-enoyl-[acyl-carrier protein] in the cytosol. 3-oxoacyl-[acyl-carrier-protein] synthase (n-C12:1) (EC 2.3.1.179, 2.3.1.41), encoded by NODE_1_785090_783858.
- H2O + Octadecanoyl-ACP => H+ + ACP + ocdca in the cytosol. fatty-acyl-ACP hydrolase (EC 3.1.2.14), no gene assigned.
- 12 H+ + 8 NADPH + 4 Malonyl-acyl-carrierprotein- + Iso-C6:0 ACP => 4 H2O + 4 CO2 + 8 NADP + 4 ACP + Iso-C14:0 ACP in the cytosol. b-ketoacyl synthetase (Iso-C14:0) (EC 2.3.1.179, 2.3.1.41), encoded by NODE_1_785090_783858.
- 12 H+ + 8 NADPH + 4 Malonyl-acyl-carrierprotein- + Iso-C7:0 ACP => 4 H2O + 4 CO2 + 8 NADP + 4 ACP + iso-C15:0 ACP in the cytosol. b-ketoacyl synthetase (Iso-C15:0) (EC 2.3.1.179, 2.3.1.41), encoded by NODE_1_785090_783858.
- 15 H+ + 10 NADPH + 5 Malonyl-acyl-carrierprotein- + Fatty Acid (n-C5:0 ACP) => 5 H2O + 5 CO2 + 10 NADP + 5 ACP + pentadecanoyl-ACP (n-C15:0ACP) in the cytosol. b-ketoacyl synthetase (C15:0) (EC 2.3.1.179, 2.3.1.41), encoded by NODE_1_785090_783858.
- 15 H+ + 10 NADPH + 5 Malonyl-acyl-carrierprotein- + Iso-C6:0 ACP => 5 H2O + 5 CO2 + 10 NADP + 5 ACP + Iso-C16:0 ACP in the cytosol. b-ketoacyl synthetase (Iso-C16:0) (EC 2.3.1.179, 2.3.1.41), encoded by NODE_1_785090_783858.
- 18 H+ + 12 NADPH + 6 Malonyl-acyl-carrierprotein- + Fatty Acid (n-C5:0 ACP) => 6 H2O + 6 CO2 + 12 NADP + 6 ACP + heptadecanoyl-ACP (n-C17:0ACP) in the cytosol. b-ketoacyl synthetase (C17:0) (EC 2.3.1.179, 2.3.1.41), encoded by NODE_1_785090_783858.
- H+ + Malonyl-acyl-carrierprotein- => CO2 + Acetyl-ACP in the cytosol. MALONYL-ACPDECARBOX-RXN (EC 2.3.1.179, 2.3.1.41), encoded by NODE_1_785090_783858.
- H+ + Malonyl-acyl-carrierprotein- + Acetyl-ACP => CO2 + Acetoacetyl-ACP + ACP in the cytosol. Acyl-[acyl-carrier-protein]:malonyl-[acyl-carrier-protein] C-acyltransferase (decarboxylating) (EC 2.3.1.179, 2.3.1.41), encoded by NODE_1_1959198_1960124 or NODE_1_787813_786908 or NODE_1_789092_788139.